Vitamin B6 metabolism in Butyrivibrio proteoclasticus B316
Subsystem of KBase model GCF_000145035.1, a genome-scale metabolic model of Butyrivibrio proteoclasticus B316. It holds 7 reactions and 4 genes.
The model file names no subsystems; reactions are grouped by the subsystem or pathway that their identifiers have in BiGG, VMH, KEGG or MetaCyc, so a group may be only a fragment of its pathway.

- H2O + NAD + D-Erythrose4-phosphate → NADH + 2 H+ + 4-Phosphoerythronate in the cytosol. D-erythrose 4-phosphate:NAD+ oxidoreductase (EC 1.2.1.72), encoded by BPR_RS10390.
- ATP + Pyridoxal ⇌ ADP + Pyridoxal phosphate + H+ in the cytosol. ATP:pyridoxal 5'-phosphotransferase (EC 2.7.1.35), encoded by BPR_RS05200.
- H2O + 4-(Phosphonooxy)-threonine → Phosphate + 4-Hydroxy-L-threonine in the cytosol. O-Phospho-4-hydroxy-L-threonine phospho-lyase (adding water) (EC 4.2.3.1), encoded by BPR_RS05415.
- ATP + Pyridoxol ⇌ ADP + H+ + Pyridoxine phosphate in the cytosol. ATP:pyridoxine 5'-phosphotransferase (EC 2.7.1.-, 2.7.1.35), encoded by BPR_RS05200.
- ATP + PM ⇌ ADP + H+ + Pyridoxamine phosphate in the cytosol. ATP:pyridoxal 5'-phosphotransferase (EC 2.7.1.35), encoded by BPR_RS05200.
- 2-Oxoglutarate + 4-(Phosphonooxy)-threonine ⇌ L-Glutamate + 2-Oxo-3-hydroxy-4-phosphobutanoate in the cytosol. O-Phospho-4-hydroxy-L-threonine:2-oxoglutarate aminotransferase (EC 2.6.1.52), encoded by BPR_RS06825.
- L-Glutamine + Glyceraldehyde3-phosphate + D-Ribulose5-phosphate → 3 H2O + Phosphate + Pyridoxal phosphate + L-Glutamate + H+ in the cytosol. Pyridoxal 5-phosphate synthase, no gene assigned.

Genes: BPR_RS10390, BPR_RS05200, BPR_RS05415, BPR_RS06825